One subsystem of Glutamicibacter_sp_S1_bc1_testmultiplegenomes (TheMEMOLab/SalmonMicrobialGenomeAtlas_SMGA), a genome-scale metabolic model of an organism or community that the file does not name: 3 reactions and 3 genes.
The model file names no subsystems; reactions are grouped by the subsystem or pathway that their identifiers have in BiGG, VMH, KEGG or MetaCyc, so a group may be only a fragment of its pathway.

1. glutamate racemase, EC 5.1.1.3
   L-Glutamate <-> D-Glutamate  (cytosol)
   Genes: Glutamicibacter_sp._S1_bc1__testmultiplegenomes.RAST.CDS.3389

2. UDP N acetylmuramoyl L alanine D glutamate ligaseADP forming, EC 6.3.2.9
   ATP + D-Glutamate + UDP-N-acetylmuramoyl-L-alanine -> H+ + ADP + Phosphate + UDP-N-acetylmuramoyl-L-alanyl-D-glutamate  (cytosol)
   Genes: Glutamicibacter_sp._S1_bc1__testmultiplegenomes.RAST.CDS.522

3. UDP N acetylmuramate L alanine ligase ADP forming, EC 6.3.2.8
   ATP + L-Alanine + UDP-N-acetylmuramate -> H+ + ADP + Phosphate + UDP-N-acetylmuramoyl-L-alanine  (cytosol)
   Genes: Glutamicibacter_sp._S1_bc1__testmultiplegenomes.RAST.CDS.519

Subsystem: D-Glutamine and D-glutamate metabolism